GCF_001424045 (apachecolab/GEM-Generation-Pipeline): Glyoxylate and dicarboxylate metabolism
Organism: an organism or community that the file does not name
6 reactions and 11 genes.
The model file names no subsystems; reactions are grouped by the subsystem or pathway that their identifiers have in BiGG, VMH, KEGG or MetaCyc, so a group may be only a fragment of its pathway.

1. 2-dehydro-3-deoxy-phosphogluconate aldolase (DDPGA), EC 4.1.3.16, 4.1.3.42
   4 Hydroxy 2 oxoglutarate <-> Glyoxylate + Pyruvate  (cytosol)
   Genes: WP_062595901.1

2. Glyoxylate oxidase (GLXO1)
   Glyoxylate + H2O + NAD+ -> 2 H+ + NADH + Oxalate  (cytosol)
   Genes: WP_062594398.1

3. Glycolate oxidase (GLYCTO1), EC 1.1.3.15
   Glycolate + O2 -> Glyoxylate + Hydrogen peroxide  (cytosol)
   Genes: WP_062593903.1 or (WP_062596932.1 and WP_062596933.1 and WP_062596934.1)

4. Glycine oxidase (GLYO1), EC 1.4.3.19, 1.4.3.3
   Glycine + H2O + O2 -> Glyoxylate + Hydrogen peroxide + Ammonium  (cytosol)
   Genes: WP_062592101.1

5. (3R)-3-Hydroxybutanoyl-CoA hydro-lyase (HBCHLR), EC 4.2.1.55
   (R)-3-Hydroxybutyryl-CoA <-> Crotonoyl-CoA + H2O  (cytosol)
   Genes: WP_062594397.1 or WP_062596015.1 or WP_156468018.1

6. Tartronate semialdehyde reductase (NADP) (TRSARyr)
   2-Hydroxy-3-oxopropanoate + H+ + NADPH -> (R)-Glycerate + NADP+  (cytosol)
   Genes: WP_062597243.1